EMBL GEMs Muricauda lutaonensis CC HSB 11: Murein Biosynthesis
Organism: Muricauda lutaonensis CC HSB 11
11 reactions and 5 genes.
The model file names no subsystems; reactions are grouped by the subsystem or pathway that their identifiers have in BiGG, VMH, KEGG or MetaCyc, so a group may be only a fragment of its pathway.

reaction | equation | compartment | EC | gene rule | PMID
Murein D,D-carboxypeptidase (murein5p3p) (periplasm) | H2O + Two linked disacharide pentapeptide and tripeptide murein units (uncrosslinked, middle of chain) => D-Alanine + Two linked disacharide tetrapeptide and tripeptide murein units (uncrosslinked, middle of chain) | periplasm | 3.4.16.4 | WP_045800722.1 | -
Murein polymerizing transglycosylase | 2 Undecaprenyl-diphospho-N-acetylmuramoyl-(N-acetylglucosamine)-L-ala-D-glu-meso-2,6-diaminopimeloyl-D-ala-D-ala [cytosol] => 2 H+ [cytosol] + 2 Undecaprenyl diphosphate [cytosol] + Two linked disacharide pentapeptide murein units (uncrosslinked, middle of chain) [periplasm] | several | - | WP_045801756.1 or WP_045802325.1 or WP_045802473.1 | -
Murein crosslinking transpeptidase 1A:(A2pm->D-ala) (periplasm) | Two linked disacharide pentapeptide murein units (uncrosslinked, middle of chain) => D-Alanine + Two disacharide linked murein units, pentapeptide crosslinked tetrapeptide (A2pm->D-ala) (middle of chain) | periplasm | - | WP_045801359.1 or WP_045802473.1 | -
Murein D,D-carboxypeptidase (murein5px4p) (periplasm) | H2O + Two disacharide linked murein units, pentapeptide crosslinked tetrapeptide (A2pm->D-ala) (middle of chain) => D-Alanine + Two disacharide linked murein units, tetrapeptide corsslinked tetrapeptide (A2pm->D-ala) (middle of chain) | periplasm | 3.4.16.4 | WP_045800722.1 | -
Murein crosslinking transpeptidase 1B:(A2pm->A2pm) (periplasm) | Two linked disacharide pentapeptide murein units (uncrosslinked, middle of chain) => D-Alanyl-D-alanine + Two disacharide linked murein units, pentapeptide corsslinked tripeptide (A2pm->A2pm) (middle of chain) | periplasm | - | WP_045801359.1 or WP_045802473.1 | -
Murein L,D-carboxypeptidase (murein5px3p) (periplasm) | H2O + Two disacharide linked murein units, pentapeptide corsslinked tripeptide (A2pm->A2pm) (middle of chain) => D-Alanyl-D-alanine + Two disacharide linked murein units, tripeptide crosslinked tripeptide (A2pm->A2pm) (middle of chain) | periplasm | 3.4.17.13 | - | -
Murein D,D-carboxypeptidase (murein5p5p) (periplasm) | H2O + Two linked disacharide pentapeptide murein units (uncrosslinked, middle of chain) => D-Alanine + Two linked disacharide pentapeptide and tetrapeptide murein units (uncrosslinked, middle of chain) | periplasm | 3.4.16.4 | WP_045800722.1 | -
Murein D,D-carboxypeptidase (murein5p4p) (periplasm) | H2O + Two linked disacharide pentapeptide and tetrapeptide murein units (uncrosslinked, middle of chain) => D-Alanine + Two linked disacharide tetrapeptide murein units (uncrosslinked, middle of chain) | periplasm | 3.4.16.4 | WP_045800722.1 | -
Murein polymerizing transglycosylase 2 (three linked units) | Undecaprenyl-diphospho-N-acetylmuramoyl-(N-acetylglucosamine)-L-ala-D-glu-meso-2,6-diaminopimeloyl-D-ala-D-ala [cytosol] + Two linked disacharide pentapeptide murein units (uncrosslinked, middle of chain) [periplasm] => H+ [cytosol] + Undecaprenyl diphosphate [cytosol] + Three linked disacharide pentapeptide murein units (uncrosslinked, middle of chain) [periplasm] | several | - | WP_045802473.1 | -
Murein crosslinking transpeptidase 1A:(A2pm->D-ala) (periplasm) | Three linked disacharide pentapeptide murein units (uncrosslinked, middle of chain) => 2 D-Alanine + Three disacharide linked murein units (pentapeptide crosslinked tetrapeptide (A2pm->D-ala) tetrapeptide corsslinked tetrapeptide (A2pm->D-ala)) (middle of chain) | periplasm | - | WP_045801359.1 or WP_045802473.1 | -
Murein D,D-carboxypeptidase (murein5px4px4p) (periplasm) | H2O + Three disacharide linked murein units (pentapeptide crosslinked tetrapeptide (A2pm->D-ala) tetrapeptide corsslinked tetrapeptide (A2pm->D-ala)) (middle of chain) => D-Alanine + Three disacharide linked murein units (tetrapeptide crosslinked tetrapeptide (A2pm->D-ala) & tetrapeptide corsslinked tetrapeptide (A2pm->D-ala)) (middle of chain) | periplasm | 3.4.16.4 | WP_045800722.1 | -

Genes: WP_045801359.1, WP_045802473.1, WP_045800722.1, WP_045801756.1, WP_045802325.1